Pathway: Nucleotide metabolism - Draconibacterium orientale
KEGG pathway dori01232
Organism: Draconibacterium orientale (Prokaryotes > Bacteria > Bacteroidota > Draconibacterium)
Genes are placed on KEGG's reference pathway by orthology. The organism may not use every step.
Class: Pathway map

Deoxyribonucleotide biosynthesis, ADP/GDP/CDP/UDP => dATP/dGTP/dCTP/dUTP (module M00053, complete in this genome):
1. ADP => dADP. dADP + Thioredoxin disulfide + H2O <=> Thioredoxin + ADP (R02017, EC 1.17.4.1). Catalysed by ribonucleoside-diphosphate reductase alpha chain: FH5T_07040, FH5T_07660; ribonucleoside-diphosphate reductase beta chain: FH5T_07665.
2. dADP <=> dATP. ATP + dADP <=> ADP + dATP (R01137, EC 2.7.4.6). Catalysed by nucleoside-diphosphate kinase: FH5T_20085.
3. New starting compound: GDP => dGDP. dGDP + Thioredoxin disulfide + H2O <=> GDP + Thioredoxin (R02019, EC 1.17.4.1). Catalysed by ribonucleoside-diphosphate reductase alpha chain: FH5T_07040, FH5T_07660; ribonucleoside-diphosphate reductase beta chain: FH5T_07665.
4. dGDP <=> dGTP. ATP + dGDP <=> ADP + dGTP (R01857, EC 2.7.4.6). Catalysed by nucleoside-diphosphate kinase: FH5T_20085.
5. New starting compound: CDP => dCDP. dCDP + Thioredoxin disulfide + H2O <=> Thioredoxin + CDP (R02024, EC 1.17.4.1). Catalysed by ribonucleoside-diphosphate reductase alpha chain: FH5T_07040, FH5T_07660; ribonucleoside-diphosphate reductase beta chain: FH5T_07665.
6. dCDP <=> dCTP. ATP + dCDP <=> ADP + dCTP (R02326, EC 2.7.4.6). Catalysed by nucleoside-diphosphate kinase: FH5T_20085.
7. New starting compound: UDP <=> dUDP. dUDP + Thioredoxin disulfide + H2O <=> Thioredoxin + UDP (R02018, EC 1.17.4.1). Catalysed by ribonucleoside-diphosphate reductase alpha chain: FH5T_07040, FH5T_07660; ribonucleoside-diphosphate reductase beta chain: FH5T_07665.
8. dUDP <=> dUTP. ATP + dUDP <=> ADP + dUTP (R02331, EC 2.7.4.6). Catalysed by nucleoside-diphosphate kinase: FH5T_20085.

Guanine ribonucleotide biosynthesis, IMP => GDP,GTP (module M00050, complete in this genome):
1. IMP => Xanthosine 5'-phosphate. IMP + NAD+ + H2O <=> Xanthosine 5'-phosphate + NADH + H+ (R01130, EC 1.1.1.205). Catalysed by IMP dehydrogenase: FH5T_00390.
2. Xanthosine 5'-phosphate => GMP. ATP + Xanthosine 5'-phosphate + Ammonia <=> AMP + Diphosphate + GMP (R01230, EC 6.3.5.2). Catalysed by GMP synthase (glutamine-hydrolysing): guaA (FH5T_17705). Alternatively: ATP + Xanthosine 5'-phosphate + L-Glutamine + H2O <=> AMP + Diphosphate + GMP + L-Glutamate (R01231, EC 6.3.5.2). Catalysed by GMP synthase (glutamine-hydrolysing): guaA.
3. GMP <=> GDP. ATP + GMP <=> ADP + GDP (R00332, EC 2.7.4.8). Catalysed by guanylate kinase: FH5T_09875.
4. GDP <=> GTP. ATP + GDP <=> ADP + GTP (R00330, EC 2.7.4.6). Catalysed by nucleoside-diphosphate kinase: FH5T_20085.

Pyrimidine ribonucleotide biosynthesis, UMP => UDP/UTP,CDP/CTP (module M00052, complete in this genome):
1. UMP <=> UDP. ATP + UMP <=> ADP + UDP (R00158, EC 2.7.4.22). Catalysed by uridylate kinase: pyrH (FH5T_06765).
2. UDP <=> UTP. ATP + UDP <=> ADP + UTP (R00156, EC 2.7.4.6). Catalysed by nucleoside-diphosphate kinase: FH5T_20085.
3. UTP => CTP. ATP + UTP + Ammonia <=> ADP + Orthophosphate + CTP (R00571, EC 6.3.4.2). Catalysed by CTP synthase: FH5T_18945. Alternatively: ATP + UTP + L-Glutamine + H2O <=> ADP + Orthophosphate + CTP + L-Glutamate (R00573, EC 6.3.4.2). Catalysed by CTP synthase: FH5T_18945.
4. CTP <=> CDP. ATP + CDP <=> ADP + CTP (R00570, EC 2.7.4.6). Catalysed by nucleoside-diphosphate kinase: FH5T_20085.

Adenine ribonucleotide biosynthesis, IMP => ADP,ATP (module M00049, complete in this genome):
1. IMP => N6-(1,2-Dicarboxyethyl)-AMP. GTP + IMP + L-Aspartate <=> GDP + Orthophosphate + N6-(1,2-Dicarboxyethyl)-AMP (R01135, EC 6.3.4.4). Catalysed by adenylosuccinate synthase: FH5T_12085.
2. N6-(1,2-Dicarboxyethyl)-AMP => AMP. N6-(1,2-Dicarboxyethyl)-AMP <=> Fumarate + AMP (R01083, EC 4.3.2.2). Catalysed by adenylosuccinate lyase: FH5T_14460.
3. AMP <=> ADP. ATP + AMP <=> 2 ADP (R00127, EC 2.7.4.3). Catalysed by adenylate kinase: FH5T_10840.
4. ADP <=> ATP. ATP + NDP <=> ADP + Nucleoside triphosphate (R00331, EC 2.7.4.6). Catalysed by nucleoside-diphosphate kinase: FH5T_20085.

Pyrimidine deoxyribonucleotide biosynthesis, UDP => dTTP (module M00938, partly present):
1. UDP <=> dUDP. Reaction R02018 (FH5T_07040, FH5T_07660, FH5T_07665), as in step 7 of module M00053.
2. dUDP <=> dUTP. Reaction R02331 (FH5T_20085), as in step 8 of module M00053.
3. dUTP => dUMP. dUTP + H2O <=> dUMP + Diphosphate (R02100, EC 3.6.1.23). Catalysed by dUTP diphosphatase: FH5T_07880.
4. dUMP => dTMP. dUMP + 5,10-Methylenetetrahydrofolate <=> Dihydrofolate + dTMP (R02101, EC 2.1.1.45). Catalysed by thymidylate synthase: FH5T_04795, FH5T_10320.
5. dTMP => dTDP. Reaction R02094. No gene is listed for this step.
6. dTDP <=> dTTP. ATP + dTDP <=> ADP + dTTP (R02093, EC 2.7.4.6). Catalysed by nucleoside-diphosphate kinase: FH5T_20085.

Adenine ribonucleotide degradation, AMP => Urate (module M00958, partly present):
1. AMP => IMP. Reaction R00181. No gene is listed for this step.
2. IMP => Inosine. IMP + H2O <=> Inosine + Orthophosphate (R01126, EC 3.1.3.5). Catalysed by 5'-nucleotidase: FH5T_14195; 5'/3'-nucleotidase: FH5T_03035.
3. From the substrate of step 1: AMP => Adenosine. AMP + H2O <=> Adenosine + Orthophosphate (R00183, EC 3.1.3.5). Catalysed by 5'-nucleotidase: FH5T_14195; 5'/3'-nucleotidase: FH5T_03035.
4. Adenosine => Inosine. Adenosine + H2O <=> Inosine + Ammonia (R01560, EC 3.5.4.4). Catalysed by purine-nucleoside/S-methyl-5'-thioadenosine phosphorylase / adenosine deaminase: FH5T_07420.
5. Inosine <=> Hypoxanthine. Inosine + Orthophosphate <=> Hypoxanthine + alpha-D-Ribose 1-phosphate (R01863, EC 2.4.2.1). Catalysed by purine-nucleoside phosphorylase: FH5T_11310; purine-nucleoside/S-methyl-5'-thioadenosine phosphorylase / adenosine deaminase: FH5T_07420.
6. Hypoxanthine => Xanthine. Reaction R01768 or R01769. No gene is listed for this step.
7. Xanthine => Urate. Reaction R02103 or R02107. No gene is listed for this step.

Guanine ribonucleotide degradation, GMP => Urate (module M00959, partly present):
1. GMP => Guanosine. GMP + H2O <=> Guanosine + Orthophosphate (R01227, EC 3.1.3.5). Catalysed by 5'-nucleotidase: FH5T_14195; 5'/3'-nucleotidase: FH5T_03035.
2. Guanosine <=> Guanine. Guanosine + Orthophosphate <=> Guanine + alpha-D-Ribose 1-phosphate (R02147, EC 2.4.2.1). Catalysed by purine-nucleoside phosphorylase: FH5T_11310; purine-nucleoside/S-methyl-5'-thioadenosine phosphorylase / adenosine deaminase: FH5T_07420.
3. Guanine => Xanthine. Guanine + H2O <=> Xanthine + Ammonia (R01676, EC 3.5.4.3). Catalysed by guanine deaminase: FH5T_01500.
4. Xanthine => Urate. Reaction R02103 or R02107. No gene is listed for this step.

Further reactions:
* AMP => Adenine. AMP + H2O <=> Adenine + D-Ribose 5-phosphate (R00182, EC 3.2.2.4). Catalysed by AMP nucleosidase: FH5T_21760.
* Adenine <=> AMP. AMP + Diphosphate <=> Adenine + 5-Phospho-alpha-D-ribose 1-diphosphate (R00190, EC 2.4.2.7). Catalysed by adenine phosphoribosyltransferase: FH5T_07810.
* Adenine => Hypoxanthine. Adenine + H2O <=> Hypoxanthine + Ammonia (R01244, EC 3.5.4.2). Catalysed by adenine deaminase: FH5T_08030.
* Hypoxanthine => IMP. IMP + Diphosphate <=> Hypoxanthine + 5-Phospho-alpha-D-ribose 1-diphosphate (R01132, EC 2.4.2.8). Catalysed by hypoxanthine phosphoribosyltransferase: FH5T_10835.
* dGTP => Deoxyguanosine. dGTP + H2O <=> Deoxyguanosine + Triphosphate (R01856, EC 3.1.5.1). Catalysed by dGTPase: FH5T_11195.
* dGMP => Deoxyguanosine. dGMP + H2O <=> Deoxyguanosine + Orthophosphate (R01968, EC 3.1.3.5). Catalysed by 5'-nucleotidase: FH5T_14195; 5'/3'-nucleotidase: FH5T_03035.
* Deoxyguanosine <=> Guanine. Deoxyguanosine + Orthophosphate <=> Guanine + 2-Deoxy-D-ribose 1-phosphate (R01969, EC 2.4.2.1). Catalysed by purine-nucleoside phosphorylase: FH5T_11310.
* Guanine => GMP. GMP + Diphosphate <=> Guanine + 5-Phospho-alpha-D-ribose 1-diphosphate (R01229, EC 2.4.2.8). Catalysed by hypoxanthine phosphoribosyltransferase: FH5T_10835.
* dGMP <=> dGDP. ATP + dGMP <=> ADP + dGDP (R02090, EC 2.7.4.8). Catalysed by guanylate kinase: FH5T_09875.
* Uracil => UMP. UMP + Diphosphate <=> Uracil + 5-Phospho-alpha-D-ribose 1-diphosphate (R00966, EC 2.4.2.9). Catalysed by uracil phosphoribosyltransferase: FH5T_04920.
* UMP => Uridine. UMP + H2O <=> Uridine + Orthophosphate (R00963, EC 3.1.3.5). Catalysed by 5'-nucleotidase: FH5T_14195; 5'/3'-nucleotidase: FH5T_03035.
* Uridine => UMP. ATP + Uridine <=> ADP + UMP (R00964, EC 2.7.1.48). Catalysed by uridine kinase: FH5T_03810, FH5T_14135.
* Uridine => UMP. GTP + Uridine <=> GDP + UMP (R00968, EC 2.7.1.48). Catalysed by uridine kinase: FH5T_03810, FH5T_14135.
* Uridine <=> Uracil. Uridine + Orthophosphate <=> Uracil + alpha-D-Ribose 1-phosphate (R01876, EC 2.4.2.3). Catalysed by uridine phosphorylase: FH5T_20280.
* CMP => Cytidine. CMP + H2O <=> Cytidine + Orthophosphate (R00511, EC 3.1.3.5). Catalysed by 5'-nucleotidase: FH5T_14195; 5'/3'-nucleotidase: FH5T_03035.
* Cytidine => CMP. ATP + Cytidine <=> ADP + CMP (R00513, EC 2.7.1.48). Catalysed by uridine kinase: FH5T_03810, FH5T_14135.
* CMP <=> CDP. ATP + CMP <=> ADP + CDP (R00512, EC 2.7.4.25). Catalysed by CMP/dCMP kinase: FH5T_09570.
* Cytidine => CMP. GTP + Cytidine <=> GDP + CMP (R00517, EC 2.7.1.48). Catalysed by uridine kinase: FH5T_03810, FH5T_14135.
* Cytidine => Uridine. Cytidine + H2O <=> Uridine + Ammonia (R01878, EC 3.5.4.5). Catalysed by cytidine deaminase: FH5T_03480.
* dCMP => dUMP. dCMP + H2O <=> dUMP + Ammonia (R01663, EC 3.5.4.12). Catalysed by dCMP deaminase: FH5T_08415.
* dUMP => Deoxyuridine. dUMP + H2O <=> Deoxyuridine + Orthophosphate (R02102, EC 3.1.3.5). Catalysed by 5'-nucleotidase: FH5T_14195; 5'/3'-nucleotidase: FH5T_03035.
* Deoxyuridine => dUMP. ATP + Deoxyuridine <=> ADP + dUMP (R02099, EC 2.7.1.21). Catalysed by thymidine kinase: FH5T_12475.
* dCMP => Deoxycytidine. dCMP + H2O <=> Deoxycytidine + Orthophosphate (R01664, EC 3.1.3.5). Catalysed by 5'-nucleotidase: FH5T_14195; 5'/3'-nucleotidase: FH5T_03035.
* Deoxycytidine => dCMP. ATP + Deoxycytidine <=> ADP + dCMP (R01666, EC 2.7.1.74). Catalysed by deoxyadenosine/deoxycytidine kinase: FH5T_03570.
* dCMP <=> dCDP. ATP + dCMP <=> ADP + dCDP (R01665, EC 2.7.4.25). Catalysed by CMP/dCMP kinase: FH5T_09570.
* Deoxycytidine => Deoxyuridine. Deoxycytidine + H2O <=> Deoxyuridine + Ammonia (R02485, EC 3.5.4.5). Catalysed by cytidine deaminase: FH5T_03480.
* dTMP => Thymidine. dTMP + H2O <=> Thymidine + Orthophosphate (R01569, EC 3.1.3.5). Catalysed by 5'-nucleotidase: FH5T_14195; 5'/3'-nucleotidase: FH5T_03035.
* Thymidine => dTMP. ATP + Thymidine <=> ADP + dTMP (R01567, EC 2.7.1.21). Catalysed by thymidine kinase: FH5T_12475.
* dTTP => dTMP. dTTP + H2O <=> dTMP + Diphosphate (R11323, EC 3.6.1.-). Catalysed by nucleoside triphosphate pyrophosphatase: FH5T_14395.
* Adenosine <=> Adenine. Adenosine + Orthophosphate <=> Adenine + alpha-D-Ribose 1-phosphate (R01561, EC 2.4.2.1). Catalysed by purine-nucleoside phosphorylase: FH5T_11310; purine-nucleoside/S-methyl-5'-thioadenosine phosphorylase / adenosine deaminase: FH5T_07420.
* Xanthine => Xanthosine 5'-phosphate. Xanthosine 5'-phosphate + Diphosphate <=> Xanthine + 5-Phospho-alpha-D-ribose 1-diphosphate (R02142, EC 2.4.2.8). Catalysed by hypoxanthine phosphoribosyltransferase: FH5T_10835.
* Xanthosine 5'-phosphate => Xanthosine. Xanthosine 5'-phosphate + H2O <=> Xanthosine + Orthophosphate (R02719, EC 3.1.3.5). Catalysed by 5'-nucleotidase: FH5T_14195; 5'/3'-nucleotidase: FH5T_03035.
* Xanthosine <=> Xanthine. Xanthosine + Orthophosphate <=> Xanthine + alpha-D-Ribose 1-phosphate (R02297, EC 2.4.2.1). Catalysed by purine-nucleoside phosphorylase: FH5T_11310.
* ATP => dATP. ATP + Formate <=> dATP + CO2 + H2O (R11634, EC 1.1.98.6). Catalysed by ribonucleoside-triphosphate reductase (formate): FH5T_07640.
* GTP => dGTP. GTP + Formate <=> dGTP + CO2 + H2O (R11633, EC 1.1.98.6). Catalysed by ribonucleoside-triphosphate reductase (formate): FH5T_07640.
* UTP => UMP. UTP + H2O <=> UMP + Diphosphate (R00662, EC 3.6.1.-). Catalysed by nucleoside triphosphate pyrophosphatase: FH5T_14395.
* UTP => dUTP. UTP + Formate <=> dUTP + CO2 + H2O (R11635, EC 1.1.98.6). Catalysed by ribonucleoside-triphosphate reductase (formate): FH5T_07640.
* CTP => CMP. CTP + H2O <=> CMP + Diphosphate (R00515, EC 3.6.1.-). Catalysed by nucleoside triphosphate pyrophosphatase: FH5T_14395.
* CTP => dCTP. CTP + Formate <=> dCTP + CO2 + H2O (R11636, EC 1.1.98.6). Catalysed by ribonucleoside-triphosphate reductase (formate): FH5T_07640.
* XTP => Xanthosine 5'-phosphate. XTP + H2O <=> Xanthosine 5'-phosphate + Diphosphate (R02720, EC 3.6.1.66). Catalysed by XTP/dITP diphosphohydrolase: FH5T_08380.
* dIDP <=> dITP. ATP + dIDP <=> ADP + dITP (R03530, EC 2.7.4.6). Catalysed by nucleoside-diphosphate kinase: FH5T_20085.
* dITP => 2'-Deoxyinosine 5'-phosphate. dITP + H2O <=> 2'-Deoxyinosine 5'-phosphate + Diphosphate (R03531, EC 3.6.1.66). Catalysed by XTP/dITP diphosphohydrolase: FH5T_08380.
* 2'-Deoxyinosine 5'-phosphate => Deoxyinosine. 2'-Deoxyinosine 5'-phosphate + H2O <=> Deoxyinosine + Orthophosphate (R12958, EC 3.1.3.5). Catalysed by 5'-nucleotidase: FH5T_14195; 5'/3'-nucleotidase: FH5T_03035.
* Deoxyinosine <=> Hypoxanthine. Deoxyinosine + Orthophosphate <=> Hypoxanthine + 2-Deoxy-D-ribose 1-phosphate (R02748, EC 2.4.2.1). Catalysed by purine-nucleoside phosphorylase: FH5T_11310.
* XTP => XDP. XTP + H2O <=> XDP + Orthophosphate (R12589, EC 3.6.1.73). Catalysed by inosine/xanthosine triphosphatase: FH5T_11830.
* ITP => IDP. ITP + H2O <=> IDP + Orthophosphate (R00719, EC 3.6.1.73). Catalysed by inosine/xanthosine triphosphatase: FH5T_11830.
* IDP <=> ITP. ATP + IDP <=> ADP + ITP (R00722, EC 2.7.4.6). Catalysed by nucleoside-diphosphate kinase: FH5T_20085.
* dAMP <=> dADP. ATP + dAMP <=> ADP + dADP (R01547, EC 2.7.4.3). Catalysed by adenylate kinase: FH5T_10840.
* dAMP => Deoxyadenosine. dAMP + H2O <=> Deoxyadenosine + Orthophosphate (R02088, EC 3.1.3.5). Catalysed by 5'-nucleotidase: FH5T_14195; 5'/3'-nucleotidase: FH5T_03035.
* Deoxyadenosine => dAMP. ATP + Deoxyadenosine <=> ADP + dAMP (R02089, EC 2.7.1.76). Catalysed by deoxyadenosine/deoxycytidine kinase: FH5T_03570.
* Deoxyadenosine <=> Adenine. Deoxyadenosine + Orthophosphate <=> Adenine + 2-Deoxy-D-ribose 1-phosphate (R02557, EC 2.4.2.1). Catalysed by purine-nucleoside phosphorylase: FH5T_11310.

Modules complete in this genome:
* Adenine ribonucleotide biosynthesis, IMP => ADP,ATP (M00049)
* Guanine ribonucleotide biosynthesis, IMP => GDP,GTP (M00050)
* Pyrimidine ribonucleotide biosynthesis, UMP => UDP/UTP,CDP/CTP (M00052)
* Deoxyribonucleotide biosynthesis, ADP/GDP/CDP/UDP => dATP/dGTP/dCTP/dUTP (M00053)
